One subsystem of Model Exported from COBRA Toolbox (emilpaulitz/PCM), a genome-scale metabolic model of an organism or community that the file does not name: 502 reactions and 93 genes (part 15 of 19).

reaction | equation | compartment | EC | gene rule | PMID
photosystem II | 2 H2O, water [chloroplast] + 4 H+, proton [chloroplast] + 4 Photon [chloroplast] + 2 Plastoquinone-9 [chloroplast] + 0.00585607 prot_G00237 [chloroplast] + 0.0043989 prot_G00266 [chloroplast] + 0.00847227 prot_G00352 [chloroplast] + 0.00851752 prot_G00360 [chloroplast] + 0.00411388 prot_G00580 [chloroplast] + 0.00354605 prot_G00643 [chloroplast] + 0.00334461 prot_G00708 [chloroplast] + 0.0106049 prot_G00787 [chloroplast] + 0.00747528 prot_G00957 [chloroplast] + 0.0118793 prot_G01579 [chloroplast] + 0.0033811 prot_G01591 [chloroplast] + 0.011988 prot_G01631 [chloroplast] + 0.0254697 prot_G01636 [chloroplast] + 0.0170967 prot_G01648 [chloroplast] + 0.00342562 prot_P56779 [chloroplast] + 0.00150243 prot_P56781 [chloroplast] + 0.0025454 prot_P56782 [chloroplast] + 0.00239724 prot_P56790 [chloroplast] + 0.00163125 prot_P60129 [chloroplast] + 0.00139477 prot_P61839 [chloroplast] + 0.00161446 prot_P62095 [chloroplast] + 0.00152104 prot_P62100 [chloroplast] + 0.00138054 prot_P62109 [chloroplast] + 0.00172321 prot_P62113 [chloroplast] → O2, oxygen [chloroplast] + 4 H+, proton [thylakoidLumen] + 2 Plastoquinol-9 [chloroplast] | several | 1.10.3.9 | ATTul_0_CG10090 and ATTul_0_CG10260 and ATTul_0_CG10590 and ATTul_0_CG10600 and ATTul_0_CG10850 and ATTul_0_1G15560 and ATTul_0_1G42870 and ATTul_0_1G60580 and ATTul_0_1G71310 and ATTul_0_2G14110 and ATTul_0_2G29660 and ATTul_0_3G30210 and ATTul_0_3G45920 and ATTul_0_4G15100 and AtCg00070 and AtCg00080 and AtCg00220 and AtCg00300 and AtCg00550 and AtCg00560 and AtCg00570 and AtCg00580 and AtCg00690 and AtCg00700 | -
photosystem II | 2 H2O, water [chloroplast] + 4 H+, proton [chloroplast] + 4 Photon [chloroplast] + 2 Plastoquinone-9 [chloroplast] + 0.00585607 prot_G00237 [chloroplast] + 0.0043989 prot_G00266 [chloroplast] + 0.00847227 prot_G00352 [chloroplast] + 0.00851752 prot_G00360 [chloroplast] + 0.00411388 prot_G00580 [chloroplast] + 0.00354605 prot_G00643 [chloroplast] + 0.00334461 prot_G00708 [chloroplast] + 0.0106049 prot_G00787 [chloroplast] + 0.00747528 prot_G00957 [chloroplast] + 0.0254697 prot_G01577 [chloroplast] + 0.0118793 prot_G01579 [chloroplast] + 0.0033811 prot_G01591 [chloroplast] + 0.011988 prot_G01631 [chloroplast] + 0.0170967 prot_G01665 [chloroplast] + 0.00342562 prot_P56779 [chloroplast] + 0.00150243 prot_P56781 [chloroplast] + 0.0025454 prot_P56782 [chloroplast] + 0.00239724 prot_P56790 [chloroplast] + 0.00163125 prot_P60129 [chloroplast] + 0.00139477 prot_P61839 [chloroplast] + 0.00161446 prot_P62095 [chloroplast] + 0.00152104 prot_P62100 [chloroplast] + 0.00138054 prot_P62109 [chloroplast] + 0.00172321 prot_P62113 [chloroplast] → O2, oxygen [chloroplast] + 4 H+, proton [thylakoidLumen] + 2 Plastoquinol-9 [chloroplast] | several | 1.10.3.9 | ATTul_0_CG10090 and ATTul_0_CG10180 and ATTul_0_CG10600 and ATTul_0_CG10660 and ATTul_0_CG10850 and ATTul_0_1G15560 and ATTul_0_1G42870 and ATTul_0_1G60580 and ATTul_0_1G71310 and ATTul_0_2G14110 and ATTul_0_2G29660 and ATTul_0_3G30210 and ATTul_0_3G45920 and ATTul_0_4G15100 and AtCg00070 and AtCg00080 and AtCg00220 and AtCg00300 and AtCg00550 and AtCg00560 and AtCg00570 and AtCg00580 and AtCg00690 and AtCg00700 | -
photosystem II | 2 H2O, water [chloroplast] + 4 H+, proton [chloroplast] + 4 Photon [chloroplast] + 2 Plastoquinone-9 [chloroplast] + 0.00585607 prot_G00237 [chloroplast] + 0.0043989 prot_G00266 [chloroplast] + 0.00847227 prot_G00352 [chloroplast] + 0.00851752 prot_G00360 [chloroplast] + 0.00411388 prot_G00580 [chloroplast] + 0.00354605 prot_G00643 [chloroplast] + 0.00334461 prot_G00708 [chloroplast] + 0.0106049 prot_G00787 [chloroplast] + 0.00747528 prot_G00957 [chloroplast] + 0.0254697 prot_G01577 [chloroplast] + 0.0118793 prot_G01579 [chloroplast] + 0.011988 prot_G01631 [chloroplast] + 0.0033811 prot_G01646 [chloroplast] + 0.0170967 prot_G01648 [chloroplast] + 0.00342562 prot_P56779 [chloroplast] + 0.00150243 prot_P56781 [chloroplast] + 0.0025454 prot_P56782 [chloroplast] + 0.00239724 prot_P56790 [chloroplast] + 0.00163125 prot_P60129 [chloroplast] + 0.00139477 prot_P61839 [chloroplast] + 0.00161446 prot_P62095 [chloroplast] + 0.00152104 prot_P62100 [chloroplast] + 0.00138054 prot_P62109 [chloroplast] + 0.00172321 prot_P62113 [chloroplast] → O2, oxygen [chloroplast] + 4 H+, proton [thylakoidLumen] + 2 Plastoquinol-9 [chloroplast] | several | 1.10.3.9 | ATTul_0_CG10090 and ATTul_0_CG10180 and ATTul_0_CG10590 and ATTul_0_CG10670 and ATTul_0_CG10850 and ATTul_0_1G15560 and ATTul_0_1G42870 and ATTul_0_1G60580 and ATTul_0_1G71310 and ATTul_0_2G14110 and ATTul_0_2G29660 and ATTul_0_3G30210 and ATTul_0_3G45920 and ATTul_0_4G15100 and AtCg00070 and AtCg00080 and AtCg00220 and AtCg00300 and AtCg00550 and AtCg00560 and AtCg00570 and AtCg00580 and AtCg00690 and AtCg00700 | -
photosystem II | 2 H2O, water [chloroplast] + 4 H+, proton [chloroplast] + 4 Photon [chloroplast] + 2 Plastoquinone-9 [chloroplast] + 0.00585607 prot_G00237 [chloroplast] + 0.0043989 prot_G00266 [chloroplast] + 0.00847227 prot_G00352 [chloroplast] + 0.00851752 prot_G00360 [chloroplast] + 0.00411388 prot_G00580 [chloroplast] + 0.00354605 prot_G00643 [chloroplast] + 0.00334461 prot_G00708 [chloroplast] + 0.0106049 prot_G00787 [chloroplast] + 0.00747528 prot_G00957 [chloroplast] + 0.0118793 prot_G01579 [chloroplast] + 0.011988 prot_G01631 [chloroplast] + 0.0254697 prot_G01636 [chloroplast] + 0.0033811 prot_G01646 [chloroplast] + 0.00878283 prot_G01652 [chloroplast] + 0.00342562 prot_P56779 [chloroplast] + 0.00150243 prot_P56781 [chloroplast] + 0.0025454 prot_P56782 [chloroplast] + 0.00239724 prot_P56790 [chloroplast] + 0.00163125 prot_P60129 [chloroplast] + 0.00139477 prot_P61839 [chloroplast] + 0.00161446 prot_P62095 [chloroplast] + 0.00152104 prot_P62100 [chloroplast] + 0.00138054 prot_P62109 [chloroplast] + 0.00172321 prot_P62113 [chloroplast] → O2, oxygen [chloroplast] + 4 H+, proton [thylakoidLumen] + 2 Plastoquinol-9 [chloroplast] | several | 1.10.3.9 | ATTul_0_CG10090 and ATTul_0_CG10260 and ATTul_0_CG10500 and ATTul_0_CG10670 and ATTul_0_CG10850 and ATTul_0_1G15560 and ATTul_0_1G42870 and ATTul_0_1G60580 and ATTul_0_1G71310 and ATTul_0_2G14110 and ATTul_0_2G29660 and ATTul_0_3G30210 and ATTul_0_3G45920 and ATTul_0_4G15100 and AtCg00070 and AtCg00080 and AtCg00220 and AtCg00300 and AtCg00550 and AtCg00560 and AtCg00570 and AtCg00580 and AtCg00690 and AtCg00700 | -
photosystem II | 2 H2O, water [chloroplast] + 4 H+, proton [chloroplast] + 4 Photon [chloroplast] + 2 Plastoquinone-9 [chloroplast] + 0.00585607 prot_G00237 [chloroplast] + 0.0043989 prot_G00266 [chloroplast] + 0.00847227 prot_G00352 [chloroplast] + 0.00840804 prot_G00479 [chloroplast] + 0.00411388 prot_G00580 [chloroplast] + 0.00354605 prot_G00643 [chloroplast] + 0.00334461 prot_G00708 [chloroplast] + 0.00721216 prot_G01189 [chloroplast] + 0.0106338 prot_G01275 [chloroplast] + 0.0254697 prot_G01577 [chloroplast] + 0.0033811 prot_G01591 [chloroplast] + 0.011988 prot_G01631 [chloroplast] + 0.0118793 prot_G01658 [chloroplast] + 0.0170967 prot_G01665 [chloroplast] + 0.00342562 prot_P56779 [chloroplast] + 0.00150243 prot_P56781 [chloroplast] + 0.0025454 prot_P56782 [chloroplast] + 0.00239724 prot_P56790 [chloroplast] + 0.00163125 prot_P60129 [chloroplast] + 0.00139477 prot_P61839 [chloroplast] + 0.00161446 prot_P62095 [chloroplast] + 0.00152104 prot_P62100 [chloroplast] + 0.00138054 prot_P62109 [chloroplast] + 0.00172321 prot_P62113 [chloroplast] → O2, oxygen [chloroplast] + 4 H+, proton [thylakoidLumen] + 2 Plastoquinol-9 [chloroplast] | several | 1.10.3.9 | ATTul_0_CG10040 and ATTul_0_CG10090 and ATTul_0_CG10180 and ATTul_0_CG10600 and ATTul_0_CG10660 and ATTul_0_1G42870 and ATTul_0_1G60580 and ATTul_0_1G71310 and ATTul_0_2G14110 and ATTul_0_2G29660 and ATTul_0_2G29840 and ATTul_0_3G30210 and ATTul_0_4G28750 and ATTul_0_5G64820 and AtCg00070 and AtCg00080 and AtCg00220 and AtCg00300 and AtCg00550 and AtCg00560 and AtCg00570 and AtCg00580 and AtCg00690 and AtCg00700 | -
photosystem II | 2 H2O, water [chloroplast] + 4 H+, proton [chloroplast] + 4 Photon [chloroplast] + 2 Plastoquinone-9 [chloroplast] + 0.00585607 prot_G00237 [chloroplast] + 0.0043989 prot_G00266 [chloroplast] + 0.00847227 prot_G00352 [chloroplast] + 0.00851752 prot_G00360 [chloroplast] + 0.00411388 prot_G00580 [chloroplast] + 0.00354605 prot_G00643 [chloroplast] + 0.00334461 prot_G00708 [chloroplast] + 0.0106049 prot_G00787 [chloroplast] + 0.00747528 prot_G00957 [chloroplast] + 0.0118793 prot_G01579 [chloroplast] + 0.011988 prot_G01631 [chloroplast] + 0.0033811 prot_G01646 [chloroplast] + 0.0115804 prot_G01647 [chloroplast] + 0.0170967 prot_G01665 [chloroplast] + 0.00342562 prot_P56779 [chloroplast] + 0.00150243 prot_P56781 [chloroplast] + 0.0025454 prot_P56782 [chloroplast] + 0.00239724 prot_P56790 [chloroplast] + 0.00163125 prot_P60129 [chloroplast] + 0.00139477 prot_P61839 [chloroplast] + 0.00161446 prot_P62095 [chloroplast] + 0.00152104 prot_P62100 [chloroplast] + 0.00138054 prot_P62109 [chloroplast] + 0.00172321 prot_P62113 [chloroplast] → O2, oxygen [chloroplast] + 4 H+, proton [thylakoidLumen] + 2 Plastoquinol-9 [chloroplast] | several | 1.10.3.9 | ATTul_0_CG10090 and ATTul_0_CG10100 and ATTul_0_CG10660 and ATTul_0_CG10670 and ATTul_0_CG10850 and ATTul_0_1G15560 and ATTul_0_1G42870 and ATTul_0_1G60580 and ATTul_0_1G71310 and ATTul_0_2G14110 and ATTul_0_2G29660 and ATTul_0_3G30210 and ATTul_0_3G45920 and ATTul_0_4G15100 and AtCg00070 and AtCg00080 and AtCg00220 and AtCg00300 and AtCg00550 and AtCg00560 and AtCg00570 and AtCg00580 and AtCg00690 and AtCg00700 | -
photosystem II | 2 H2O, water [chloroplast] + 4 H+, proton [chloroplast] + 4 Photon [chloroplast] + 2 Plastoquinone-9 [chloroplast] + 0.00585607 prot_G00237 [chloroplast] + 0.0043989 prot_G00266 [chloroplast] + 0.00847227 prot_G00352 [chloroplast] + 0.00851752 prot_G00360 [chloroplast] + 0.00411388 prot_G00580 [chloroplast] + 0.00354605 prot_G00643 [chloroplast] + 0.00334461 prot_G00708 [chloroplast] + 0.0106049 prot_G00787 [chloroplast] + 0.00747528 prot_G00957 [chloroplast] + 0.0254697 prot_G01577 [chloroplast] + 0.0118793 prot_G01579 [chloroplast] + 0.0033811 prot_G01591 [chloroplast] + 0.011988 prot_G01631 [chloroplast] + 0.0170967 prot_G01648 [chloroplast] + 0.00342562 prot_P56779 [chloroplast] + 0.00150243 prot_P56781 [chloroplast] + 0.0025454 prot_P56782 [chloroplast] + 0.00239724 prot_P56790 [chloroplast] + 0.00163125 prot_P60129 [chloroplast] + 0.00139477 prot_P61839 [chloroplast] + 0.00161446 prot_P62095 [chloroplast] + 0.00152104 prot_P62100 [chloroplast] + 0.00138054 prot_P62109 [chloroplast] + 0.00172321 prot_P62113 [chloroplast] → O2, oxygen [chloroplast] + 4 H+, proton [thylakoidLumen] + 2 Plastoquinol-9 [chloroplast] | several | 1.10.3.9 | ATTul_0_CG10090 and ATTul_0_CG10180 and ATTul_0_CG10590 and ATTul_0_CG10600 and ATTul_0_CG10850 and ATTul_0_1G15560 and ATTul_0_1G42870 and ATTul_0_1G60580 and ATTul_0_1G71310 and ATTul_0_2G14110 and ATTul_0_2G29660 and ATTul_0_3G30210 and ATTul_0_3G45920 and ATTul_0_4G15100 and AtCg00070 and AtCg00080 and AtCg00220 and AtCg00300 and AtCg00550 and AtCg00560 and AtCg00570 and AtCg00580 and AtCg00690 and AtCg00700 | -
photosystem II | 2 H2O, water [chloroplast] + 4 H+, proton [chloroplast] + 4 Photon [chloroplast] + 2 Plastoquinone-9 [chloroplast] + 0.00585607 prot_G00237 [chloroplast] + 0.0043989 prot_G00266 [chloroplast] + 0.00847227 prot_G00352 [chloroplast] + 0.00851752 prot_G00360 [chloroplast] + 0.00411388 prot_G00580 [chloroplast] + 0.00354605 prot_G00643 [chloroplast] + 0.00334461 prot_G00708 [chloroplast] + 0.0106049 prot_G00787 [chloroplast] + 0.00747528 prot_G00957 [chloroplast] + 0.0118793 prot_G01579 [chloroplast] + 0.0033811 prot_G01591 [chloroplast] + 0.011988 prot_G01631 [chloroplast] + 0.0254697 prot_G01636 [chloroplast] + 0.00878283 prot_G01652 [chloroplast] + 0.00342562 prot_P56779 [chloroplast] + 0.00150243 prot_P56781 [chloroplast] + 0.0025454 prot_P56782 [chloroplast] + 0.00239724 prot_P56790 [chloroplast] + 0.00163125 prot_P60129 [chloroplast] + 0.00139477 prot_P61839 [chloroplast] + 0.00161446 prot_P62095 [chloroplast] + 0.00152104 prot_P62100 [chloroplast] + 0.00138054 prot_P62109 [chloroplast] + 0.00172321 prot_P62113 [chloroplast] → O2, oxygen [chloroplast] + 4 H+, proton [thylakoidLumen] + 2 Plastoquinol-9 [chloroplast] | several | 1.10.3.9 | ATTul_0_CG10090 and ATTul_0_CG10260 and ATTul_0_CG10500 and ATTul_0_CG10600 and ATTul_0_CG10850 and ATTul_0_1G15560 and ATTul_0_1G42870 and ATTul_0_1G60580 and ATTul_0_1G71310 and ATTul_0_2G14110 and ATTul_0_2G29660 and ATTul_0_3G30210 and ATTul_0_3G45920 and ATTul_0_4G15100 and AtCg00070 and AtCg00080 and AtCg00220 and AtCg00300 and AtCg00550 and AtCg00560 and AtCg00570 and AtCg00580 and AtCg00690 and AtCg00700 | -
photosystem II | 2 H2O, water [chloroplast] + 4 H+, proton [chloroplast] + 4 Photon [chloroplast] + 2 Plastoquinone-9 [chloroplast] + 0.00585607 prot_G00237 [chloroplast] + 0.0043989 prot_G00266 [chloroplast] + 0.00847227 prot_G00352 [chloroplast] + 0.00851752 prot_G00360 [chloroplast] + 0.00411388 prot_G00580 [chloroplast] + 0.00354605 prot_G00643 [chloroplast] + 0.00334461 prot_G00708 [chloroplast] + 0.0106049 prot_G00787 [chloroplast] + 0.00747528 prot_G00957 [chloroplast] + 0.0118793 prot_G01579 [chloroplast] + 0.0033811 prot_G01591 [chloroplast] + 0.011988 prot_G01631 [chloroplast] + 0.0115804 prot_G01647 [chloroplast] + 0.0170967 prot_G01665 [chloroplast] + 0.00342562 prot_P56779 [chloroplast] + 0.00150243 prot_P56781 [chloroplast] + 0.0025454 prot_P56782 [chloroplast] + 0.00239724 prot_P56790 [chloroplast] + 0.00163125 prot_P60129 [chloroplast] + 0.00139477 prot_P61839 [chloroplast] + 0.00161446 prot_P62095 [chloroplast] + 0.00152104 prot_P62100 [chloroplast] + 0.00138054 prot_P62109 [chloroplast] + 0.00172321 prot_P62113 [chloroplast] → O2, oxygen [chloroplast] + 4 H+, proton [thylakoidLumen] + 2 Plastoquinol-9 [chloroplast] | several | 1.10.3.9 | ATTul_0_CG10090 and ATTul_0_CG10100 and ATTul_0_CG10600 and ATTul_0_CG10660 and ATTul_0_CG10850 and ATTul_0_1G15560 and ATTul_0_1G42870 and ATTul_0_1G60580 and ATTul_0_1G71310 and ATTul_0_2G14110 and ATTul_0_2G29660 and ATTul_0_3G30210 and ATTul_0_3G45920 and ATTul_0_4G15100 and AtCg00070 and AtCg00080 and AtCg00220 and AtCg00300 and AtCg00550 and AtCg00560 and AtCg00570 and AtCg00580 and AtCg00690 and AtCg00700 | -
photosystem II | 2 H2O, water [chloroplast] + 4 H+, proton [chloroplast] + 4 Photon [chloroplast] + 2 Plastoquinone-9 [chloroplast] + 0.00585607 prot_G00237 [chloroplast] + 0.0043989 prot_G00266 [chloroplast] + 0.00847227 prot_G00352 [chloroplast] + 0.00851752 prot_G00360 [chloroplast] + 0.00411388 prot_G00580 [chloroplast] + 0.00354605 prot_G00643 [chloroplast] + 0.00334461 prot_G00708 [chloroplast] + 0.0106049 prot_G00787 [chloroplast] + 0.00747528 prot_G00957 [chloroplast] + 0.0118793 prot_G01579 [chloroplast] + 0.011988 prot_G01631 [chloroplast] + 0.0033811 prot_G01646 [chloroplast] + 0.0115804 prot_G01647 [chloroplast] + 0.0170967 prot_G01648 [chloroplast] + 0.00342562 prot_P56779 [chloroplast] + 0.00150243 prot_P56781 [chloroplast] + 0.0025454 prot_P56782 [chloroplast] + 0.00239724 prot_P56790 [chloroplast] + 0.00163125 prot_P60129 [chloroplast] + 0.00139477 prot_P61839 [chloroplast] + 0.00161446 prot_P62095 [chloroplast] + 0.00152104 prot_P62100 [chloroplast] + 0.00138054 prot_P62109 [chloroplast] + 0.00172321 prot_P62113 [chloroplast] → O2, oxygen [chloroplast] + 4 H+, proton [thylakoidLumen] + 2 Plastoquinol-9 [chloroplast] | several | 1.10.3.9 | ATTul_0_CG10090 and ATTul_0_CG10100 and ATTul_0_CG10590 and ATTul_0_CG10670 and ATTul_0_CG10850 and ATTul_0_1G15560 and ATTul_0_1G42870 and ATTul_0_1G60580 and ATTul_0_1G71310 and ATTul_0_2G14110 and ATTul_0_2G29660 and ATTul_0_3G30210 and ATTul_0_3G45920 and ATTul_0_4G15100 and AtCg00070 and AtCg00080 and AtCg00220 and AtCg00300 and AtCg00550 and AtCg00560 and AtCg00570 and AtCg00580 and AtCg00690 and AtCg00700 | -
photosystem II | 2 H2O, water [chloroplast] + 4 H+, proton [chloroplast] + 4 Photon [chloroplast] + 2 Plastoquinone-9 [chloroplast] + 0.00585607 prot_G00237 [chloroplast] + 0.0043989 prot_G00266 [chloroplast] + 0.00847227 prot_G00352 [chloroplast] + 0.00851752 prot_G00360 [chloroplast] + 0.00411388 prot_G00580 [chloroplast] + 0.00354605 prot_G00643 [chloroplast] + 0.00334461 prot_G00708 [chloroplast] + 0.0106049 prot_G00787 [chloroplast] + 0.00747528 prot_G00957 [chloroplast] + 0.0254697 prot_G01577 [chloroplast] + 0.0118793 prot_G01579 [chloroplast] + 0.011988 prot_G01631 [chloroplast] + 0.0033811 prot_G01646 [chloroplast] + 0.00878283 prot_G01652 [chloroplast] + 0.00342562 prot_P56779 [chloroplast] + 0.00150243 prot_P56781 [chloroplast] + 0.0025454 prot_P56782 [chloroplast] + 0.00239724 prot_P56790 [chloroplast] + 0.00163125 prot_P60129 [chloroplast] + 0.00139477 prot_P61839 [chloroplast] + 0.00161446 prot_P62095 [chloroplast] + 0.00152104 prot_P62100 [chloroplast] + 0.00138054 prot_P62109 [chloroplast] + 0.00172321 prot_P62113 [chloroplast] → O2, oxygen [chloroplast] + 4 H+, proton [thylakoidLumen] + 2 Plastoquinol-9 [chloroplast] | several | 1.10.3.9 | ATTul_0_CG10090 and ATTul_0_CG10180 and ATTul_0_CG10500 and ATTul_0_CG10670 and ATTul_0_CG10850 and ATTul_0_1G15560 and ATTul_0_1G42870 and ATTul_0_1G60580 and ATTul_0_1G71310 and ATTul_0_2G14110 and ATTul_0_2G29660 and ATTul_0_3G30210 and ATTul_0_3G45920 and ATTul_0_4G15100 and AtCg00070 and AtCg00080 and AtCg00220 and AtCg00300 and AtCg00550 and AtCg00560 and AtCg00570 and AtCg00580 and AtCg00690 and AtCg00700 | -
photosystem II | 2 H2O, water [chloroplast] + 4 H+, proton [chloroplast] + 4 Photon [chloroplast] + 2 Plastoquinone-9 [chloroplast] + 0.00585607 prot_G00237 [chloroplast] + 0.0043989 prot_G00266 [chloroplast] + 0.00847227 prot_G00352 [chloroplast] + 0.00851752 prot_G00360 [chloroplast] + 0.00411388 prot_G00580 [chloroplast] + 0.00354605 prot_G00643 [chloroplast] + 0.00334461 prot_G00708 [chloroplast] + 0.0106049 prot_G00787 [chloroplast] + 0.00747528 prot_G00957 [chloroplast] + 0.0118793 prot_G01579 [chloroplast] + 0.0033811 prot_G01591 [chloroplast] + 0.011988 prot_G01631 [chloroplast] + 0.0115804 prot_G01647 [chloroplast] + 0.0170967 prot_G01648 [chloroplast] + 0.00342562 prot_P56779 [chloroplast] + 0.00150243 prot_P56781 [chloroplast] + 0.0025454 prot_P56782 [chloroplast] + 0.00239724 prot_P56790 [chloroplast] + 0.00163125 prot_P60129 [chloroplast] + 0.00139477 prot_P61839 [chloroplast] + 0.00161446 prot_P62095 [chloroplast] + 0.00152104 prot_P62100 [chloroplast] + 0.00138054 prot_P62109 [chloroplast] + 0.00172321 prot_P62113 [chloroplast] → O2, oxygen [chloroplast] + 4 H+, proton [thylakoidLumen] + 2 Plastoquinol-9 [chloroplast] | several | 1.10.3.9 | ATTul_0_CG10090 and ATTul_0_CG10100 and ATTul_0_CG10590 and ATTul_0_CG10600 and ATTul_0_CG10850 and ATTul_0_1G15560 and ATTul_0_1G42870 and ATTul_0_1G60580 and ATTul_0_1G71310 and ATTul_0_2G14110 and ATTul_0_2G29660 and ATTul_0_3G30210 and ATTul_0_3G45920 and ATTul_0_4G15100 and AtCg00070 and AtCg00080 and AtCg00220 and AtCg00300 and AtCg00550 and AtCg00560 and AtCg00570 and AtCg00580 and AtCg00690 and AtCg00700 | -
photosystem II | 2 H2O, water [chloroplast] + 4 H+, proton [chloroplast] + 4 Photon [chloroplast] + 2 Plastoquinone-9 [chloroplast] + 0.00585607 prot_G00237 [chloroplast] + 0.0043989 prot_G00266 [chloroplast] + 0.00847227 prot_G00352 [chloroplast] + 0.00851752 prot_G00360 [chloroplast] + 0.00411388 prot_G00580 [chloroplast] + 0.00354605 prot_G00643 [chloroplast] + 0.00334461 prot_G00708 [chloroplast] + 0.0106049 prot_G00787 [chloroplast] + 0.00747528 prot_G00957 [chloroplast] + 0.0254697 prot_G01577 [chloroplast] + 0.0118793 prot_G01579 [chloroplast] + 0.0033811 prot_G01591 [chloroplast] + 0.011988 prot_G01631 [chloroplast] + 0.00878283 prot_G01652 [chloroplast] + 0.00342562 prot_P56779 [chloroplast] + 0.00150243 prot_P56781 [chloroplast] + 0.0025454 prot_P56782 [chloroplast] + 0.00239724 prot_P56790 [chloroplast] + 0.00163125 prot_P60129 [chloroplast] + 0.00139477 prot_P61839 [chloroplast] + 0.00161446 prot_P62095 [chloroplast] + 0.00152104 prot_P62100 [chloroplast] + 0.00138054 prot_P62109 [chloroplast] + 0.00172321 prot_P62113 [chloroplast] → O2, oxygen [chloroplast] + 4 H+, proton [thylakoidLumen] + 2 Plastoquinol-9 [chloroplast] | several | 1.10.3.9 | ATTul_0_CG10090 and ATTul_0_CG10180 and ATTul_0_CG10500 and ATTul_0_CG10600 and ATTul_0_CG10850 and ATTul_0_1G15560 and ATTul_0_1G42870 and ATTul_0_1G60580 and ATTul_0_1G71310 and ATTul_0_2G14110 and ATTul_0_2G29660 and ATTul_0_3G30210 and ATTul_0_3G45920 and ATTul_0_4G15100 and AtCg00070 and AtCg00080 and AtCg00220 and AtCg00300 and AtCg00550 and AtCg00560 and AtCg00570 and AtCg00580 and AtCg00690 and AtCg00700 | -
photosystem II | 2 H2O, water [chloroplast] + 4 H+, proton [chloroplast] + 4 Photon [chloroplast] + 2 Plastoquinone-9 [chloroplast] + 0.00585607 prot_G00237 [chloroplast] + 0.0043989 prot_G00266 [chloroplast] + 0.00847227 prot_G00352 [chloroplast] + 0.00851752 prot_G00360 [chloroplast] + 0.00411388 prot_G00580 [chloroplast] + 0.00354605 prot_G00643 [chloroplast] + 0.00334461 prot_G00708 [chloroplast] + 0.0106049 prot_G00787 [chloroplast] + 0.00747528 prot_G00957 [chloroplast] + 0.0118793 prot_G01579 [chloroplast] + 0.011988 prot_G01631 [chloroplast] + 0.0033811 prot_G01646 [chloroplast] + 0.0115804 prot_G01647 [chloroplast] + 0.00878283 prot_G01652 [chloroplast] + 0.00342562 prot_P56779 [chloroplast] + 0.00150243 prot_P56781 [chloroplast] + 0.0025454 prot_P56782 [chloroplast] + 0.00239724 prot_P56790 [chloroplast] + 0.00163125 prot_P60129 [chloroplast] + 0.00139477 prot_P61839 [chloroplast] + 0.00161446 prot_P62095 [chloroplast] + 0.00152104 prot_P62100 [chloroplast] + 0.00138054 prot_P62109 [chloroplast] + 0.00172321 prot_P62113 [chloroplast] → O2, oxygen [chloroplast] + 4 H+, proton [thylakoidLumen] + 2 Plastoquinol-9 [chloroplast] | several | 1.10.3.9 | ATTul_0_CG10090 and ATTul_0_CG10100 and ATTul_0_CG10500 and ATTul_0_CG10670 and ATTul_0_CG10850 and ATTul_0_1G15560 and ATTul_0_1G42870 and ATTul_0_1G60580 and ATTul_0_1G71310 and ATTul_0_2G14110 and ATTul_0_2G29660 and ATTul_0_3G30210 and ATTul_0_3G45920 and ATTul_0_4G15100 and AtCg00070 and AtCg00080 and AtCg00220 and AtCg00300 and AtCg00550 and AtCg00560 and AtCg00570 and AtCg00580 and AtCg00690 and AtCg00700 | -
photosystem II | 2 H2O, water [chloroplast] + 4 H+, proton [chloroplast] + 4 Photon [chloroplast] + 2 Plastoquinone-9 [chloroplast] + 0.00585607 prot_G00237 [chloroplast] + 0.0043989 prot_G00266 [chloroplast] + 0.00847227 prot_G00352 [chloroplast] + 0.00851752 prot_G00360 [chloroplast] + 0.00411388 prot_G00580 [chloroplast] + 0.00354605 prot_G00643 [chloroplast] + 0.00334461 prot_G00708 [chloroplast] + 0.0106049 prot_G00787 [chloroplast] + 0.00747528 prot_G00957 [chloroplast] + 0.0118793 prot_G01579 [chloroplast] + 0.0033811 prot_G01591 [chloroplast] + 0.011988 prot_G01631 [chloroplast] + 0.0115804 prot_G01647 [chloroplast] + 0.00878283 prot_G01652 [chloroplast] + 0.00342562 prot_P56779 [chloroplast] + 0.00150243 prot_P56781 [chloroplast] + 0.0025454 prot_P56782 [chloroplast] + 0.00239724 prot_P56790 [chloroplast] + 0.00163125 prot_P60129 [chloroplast] + 0.00139477 prot_P61839 [chloroplast] + 0.00161446 prot_P62095 [chloroplast] + 0.00152104 prot_P62100 [chloroplast] + 0.00138054 prot_P62109 [chloroplast] + 0.00172321 prot_P62113 [chloroplast] → O2, oxygen [chloroplast] + 4 H+, proton [thylakoidLumen] + 2 Plastoquinol-9 [chloroplast] | several | 1.10.3.9 | ATTul_0_CG10090 and ATTul_0_CG10100 and ATTul_0_CG10500 and ATTul_0_CG10600 and ATTul_0_CG10850 and ATTul_0_1G15560 and ATTul_0_1G42870 and ATTul_0_1G60580 and ATTul_0_1G71310 and ATTul_0_2G14110 and ATTul_0_2G29660 and ATTul_0_3G30210 and ATTul_0_3G45920 and ATTul_0_4G15100 and AtCg00070 and AtCg00080 and AtCg00220 and AtCg00300 and AtCg00550 and AtCg00560 and AtCg00570 and AtCg00580 and AtCg00690 and AtCg00700 | -
photosystem II | 2 H2O, water [chloroplast] + 4 H+, proton [chloroplast] + 4 Photon [chloroplast] + 2 Plastoquinone-9 [chloroplast] + 0.00585607 prot_G00237 [chloroplast] + 0.0043989 prot_G00266 [chloroplast] + 0.00847227 prot_G00352 [chloroplast] + 0.00840804 prot_G00479 [chloroplast] + 0.00411388 prot_G00580 [chloroplast] + 0.00354605 prot_G00643 [chloroplast] + 0.00334461 prot_G00708 [chloroplast] + 0.00721216 prot_G01189 [chloroplast] + 0.0106338 prot_G01275 [chloroplast] + 0.0254697 prot_G01577 [chloroplast] + 0.011988 prot_G01631 [chloroplast] + 0.0033811 prot_G01646 [chloroplast] + 0.0170967 prot_G01648 [chloroplast] + 0.0118793 prot_G01658 [chloroplast] + 0.00342562 prot_P56779 [chloroplast] + 0.00150243 prot_P56781 [chloroplast] + 0.0025454 prot_P56782 [chloroplast] + 0.00239724 prot_P56790 [chloroplast] + 0.00163125 prot_P60129 [chloroplast] + 0.00139477 prot_P61839 [chloroplast] + 0.00161446 prot_P62095 [chloroplast] + 0.00152104 prot_P62100 [chloroplast] + 0.00138054 prot_P62109 [chloroplast] + 0.00172321 prot_P62113 [chloroplast] → O2, oxygen [chloroplast] + 4 H+, proton [thylakoidLumen] + 2 Plastoquinol-9 [chloroplast] | several | 1.10.3.9 | ATTul_0_CG10040 and ATTul_0_CG10090 and ATTul_0_CG10180 and ATTul_0_CG10590 and ATTul_0_CG10670 and ATTul_0_1G42870 and ATTul_0_1G60580 and ATTul_0_1G71310 and ATTul_0_2G14110 and ATTul_0_2G29660 and ATTul_0_2G29840 and ATTul_0_3G30210 and ATTul_0_4G28750 and ATTul_0_5G64820 and AtCg00070 and AtCg00080 and AtCg00220 and AtCg00300 and AtCg00550 and AtCg00560 and AtCg00570 and AtCg00580 and AtCg00690 and AtCg00700 | -
photosystem II | 2 H2O, water [chloroplast] + 4 H+, proton [chloroplast] + 4 Photon [chloroplast] + 2 Plastoquinone-9 [chloroplast] + 0.00585607 prot_G00237 [chloroplast] + 0.0043989 prot_G00266 [chloroplast] + 0.00847227 prot_G00352 [chloroplast] + 0.00851752 prot_G00360 [chloroplast] + 0.00411388 prot_G00580 [chloroplast] + 0.00354605 prot_G00643 [chloroplast] + 0.00334461 prot_G00708 [chloroplast] + 0.0106049 prot_G00787 [chloroplast] + 0.00747528 prot_G00957 [chloroplast] + 0.0254697 prot_G01604 [chloroplast] + 0.011988 prot_G01631 [chloroplast] + 0.0033811 prot_G01646 [chloroplast] + 0.0118793 prot_G01658 [chloroplast] + 0.0170967 prot_G01665 [chloroplast] + 0.00342562 prot_P56779 [chloroplast] + 0.00150243 prot_P56781 [chloroplast] + 0.0025454 prot_P56782 [chloroplast] + 0.00239724 prot_P56790 [chloroplast] + 0.00163125 prot_P60129 [chloroplast] + 0.00139477 prot_P61839 [chloroplast] + 0.00161446 prot_P62095 [chloroplast] + 0.00152104 prot_P62100 [chloroplast] + 0.00138054 prot_P62109 [chloroplast] + 0.00172321 prot_P62113 [chloroplast] → O2, oxygen [chloroplast] + 4 H+, proton [thylakoidLumen] + 2 Plastoquinol-9 [chloroplast] | several | 1.10.3.9 | ATTul_0_CG10040 and ATTul_0_CG10090 and ATTul_0_CG10360 and ATTul_0_CG10660 and ATTul_0_CG10670 and ATTul_0_1G15560 and ATTul_0_1G42870 and ATTul_0_1G60580 and ATTul_0_1G71310 and ATTul_0_2G14110 and ATTul_0_2G29660 and ATTul_0_3G30210 and ATTul_0_3G45920 and ATTul_0_4G15100 and AtCg00070 and AtCg00080 and AtCg00220 and AtCg00300 and AtCg00550 and AtCg00560 and AtCg00570 and AtCg00580 and AtCg00690 and AtCg00700 | -
photosystem II | 2 H2O, water [chloroplast] + 4 H+, proton [chloroplast] + 4 Photon [chloroplast] + 2 Plastoquinone-9 [chloroplast] + 0.00585607 prot_G00237 [chloroplast] + 0.0043989 prot_G00266 [chloroplast] + 0.00847227 prot_G00352 [chloroplast] + 0.00851752 prot_G00360 [chloroplast] + 0.00411388 prot_G00580 [chloroplast] + 0.00354605 prot_G00643 [chloroplast] + 0.00334461 prot_G00708 [chloroplast] + 0.0106049 prot_G00787 [chloroplast] + 0.00747528 prot_G00957 [chloroplast] + 0.0033811 prot_G01591 [chloroplast] + 0.0254697 prot_G01604 [chloroplast] + 0.011988 prot_G01631 [chloroplast] + 0.0118793 prot_G01658 [chloroplast] + 0.0170967 prot_G01665 [chloroplast] + 0.00342562 prot_P56779 [chloroplast] + 0.00150243 prot_P56781 [chloroplast] + 0.0025454 prot_P56782 [chloroplast] + 0.00239724 prot_P56790 [chloroplast] + 0.00163125 prot_P60129 [chloroplast] + 0.00139477 prot_P61839 [chloroplast] + 0.00161446 prot_P62095 [chloroplast] + 0.00152104 prot_P62100 [chloroplast] + 0.00138054 prot_P62109 [chloroplast] + 0.00172321 prot_P62113 [chloroplast] → O2, oxygen [chloroplast] + 4 H+, proton [thylakoidLumen] + 2 Plastoquinol-9 [chloroplast] | several | 1.10.3.9 | ATTul_0_CG10040 and ATTul_0_CG10090 and ATTul_0_CG10360 and ATTul_0_CG10600 and ATTul_0_CG10660 and ATTul_0_1G15560 and ATTul_0_1G42870 and ATTul_0_1G60580 and ATTul_0_1G71310 and ATTul_0_2G14110 and ATTul_0_2G29660 and ATTul_0_3G30210 and ATTul_0_3G45920 and ATTul_0_4G15100 and AtCg00070 and AtCg00080 and AtCg00220 and AtCg00300 and AtCg00550 and AtCg00560 and AtCg00570 and AtCg00580 and AtCg00690 and AtCg00700 | -
photosystem II | 2 H2O, water [chloroplast] + 4 H+, proton [chloroplast] + 4 Photon [chloroplast] + 2 Plastoquinone-9 [chloroplast] + 0.00585607 prot_G00237 [chloroplast] + 0.0043989 prot_G00266 [chloroplast] + 0.00847227 prot_G00352 [chloroplast] + 0.00851752 prot_G00360 [chloroplast] + 0.00411388 prot_G00580 [chloroplast] + 0.00354605 prot_G00643 [chloroplast] + 0.00334461 prot_G00708 [chloroplast] + 0.0106049 prot_G00787 [chloroplast] + 0.00747528 prot_G00957 [chloroplast] + 0.0254697 prot_G01604 [chloroplast] + 0.011988 prot_G01631 [chloroplast] + 0.0033811 prot_G01646 [chloroplast] + 0.0170967 prot_G01648 [chloroplast] + 0.0118793 prot_G01658 [chloroplast] + 0.00342562 prot_P56779 [chloroplast] + 0.00150243 prot_P56781 [chloroplast] + 0.0025454 prot_P56782 [chloroplast] + 0.00239724 prot_P56790 [chloroplast] + 0.00163125 prot_P60129 [chloroplast] + 0.00139477 prot_P61839 [chloroplast] + 0.00161446 prot_P62095 [chloroplast] + 0.00152104 prot_P62100 [chloroplast] + 0.00138054 prot_P62109 [chloroplast] + 0.00172321 prot_P62113 [chloroplast] → O2, oxygen [chloroplast] + 4 H+, proton [thylakoidLumen] + 2 Plastoquinol-9 [chloroplast] | several | 1.10.3.9 | ATTul_0_CG10040 and ATTul_0_CG10090 and ATTul_0_CG10360 and ATTul_0_CG10590 and ATTul_0_CG10670 and ATTul_0_1G15560 and ATTul_0_1G42870 and ATTul_0_1G60580 and ATTul_0_1G71310 and ATTul_0_2G14110 and ATTul_0_2G29660 and ATTul_0_3G30210 and ATTul_0_3G45920 and ATTul_0_4G15100 and AtCg00070 and AtCg00080 and AtCg00220 and AtCg00300 and AtCg00550 and AtCg00560 and AtCg00570 and AtCg00580 and AtCg00690 and AtCg00700 | -
photosystem II | 2 H2O, water [chloroplast] + 4 H+, proton [chloroplast] + 4 Photon [chloroplast] + 2 Plastoquinone-9 [chloroplast] + 0.00585607 prot_G00237 [chloroplast] + 0.0043989 prot_G00266 [chloroplast] + 0.00847227 prot_G00352 [chloroplast] + 0.00851752 prot_G00360 [chloroplast] + 0.00411388 prot_G00580 [chloroplast] + 0.00354605 prot_G00643 [chloroplast] + 0.00334461 prot_G00708 [chloroplast] + 0.0106049 prot_G00787 [chloroplast] + 0.00747528 prot_G00957 [chloroplast] + 0.011988 prot_G01631 [chloroplast] + 0.0254697 prot_G01636 [chloroplast] + 0.0033811 prot_G01646 [chloroplast] + 0.0118793 prot_G01658 [chloroplast] + 0.0170967 prot_G01665 [chloroplast] + 0.00342562 prot_P56779 [chloroplast] + 0.00150243 prot_P56781 [chloroplast] + 0.0025454 prot_P56782 [chloroplast] + 0.00239724 prot_P56790 [chloroplast] + 0.00163125 prot_P60129 [chloroplast] + 0.00139477 prot_P61839 [chloroplast] + 0.00161446 prot_P62095 [chloroplast] + 0.00152104 prot_P62100 [chloroplast] + 0.00138054 prot_P62109 [chloroplast] + 0.00172321 prot_P62113 [chloroplast] → O2, oxygen [chloroplast] + 4 H+, proton [thylakoidLumen] + 2 Plastoquinol-9 [chloroplast] | several | 1.10.3.9 | ATTul_0_CG10040 and ATTul_0_CG10090 and ATTul_0_CG10260 and ATTul_0_CG10660 and ATTul_0_CG10670 and ATTul_0_1G15560 and ATTul_0_1G42870 and ATTul_0_1G60580 and ATTul_0_1G71310 and ATTul_0_2G14110 and ATTul_0_2G29660 and ATTul_0_3G30210 and ATTul_0_3G45920 and ATTul_0_4G15100 and AtCg00070 and AtCg00080 and AtCg00220 and AtCg00300 and AtCg00550 and AtCg00560 and AtCg00570 and AtCg00580 and AtCg00690 and AtCg00700 | -
photosystem II | 2 H2O, water [chloroplast] + 4 H+, proton [chloroplast] + 4 Photon [chloroplast] + 2 Plastoquinone-9 [chloroplast] + 0.00585607 prot_G00237 [chloroplast] + 0.0043989 prot_G00266 [chloroplast] + 0.00847227 prot_G00352 [chloroplast] + 0.00851752 prot_G00360 [chloroplast] + 0.00411388 prot_G00580 [chloroplast] + 0.00354605 prot_G00643 [chloroplast] + 0.00334461 prot_G00708 [chloroplast] + 0.0106049 prot_G00787 [chloroplast] + 0.00747528 prot_G00957 [chloroplast] + 0.0033811 prot_G01591 [chloroplast] + 0.0254697 prot_G01604 [chloroplast] + 0.011988 prot_G01631 [chloroplast] + 0.0170967 prot_G01648 [chloroplast] + 0.0118793 prot_G01658 [chloroplast] + 0.00342562 prot_P56779 [chloroplast] + 0.00150243 prot_P56781 [chloroplast] + 0.0025454 prot_P56782 [chloroplast] + 0.00239724 prot_P56790 [chloroplast] + 0.00163125 prot_P60129 [chloroplast] + 0.00139477 prot_P61839 [chloroplast] + 0.00161446 prot_P62095 [chloroplast] + 0.00152104 prot_P62100 [chloroplast] + 0.00138054 prot_P62109 [chloroplast] + 0.00172321 prot_P62113 [chloroplast] → O2, oxygen [chloroplast] + 4 H+, proton [thylakoidLumen] + 2 Plastoquinol-9 [chloroplast] | several | 1.10.3.9 | ATTul_0_CG10040 and ATTul_0_CG10090 and ATTul_0_CG10360 and ATTul_0_CG10590 and ATTul_0_CG10600 and ATTul_0_1G15560 and ATTul_0_1G42870 and ATTul_0_1G60580 and ATTul_0_1G71310 and ATTul_0_2G14110 and ATTul_0_2G29660 and ATTul_0_3G30210 and ATTul_0_3G45920 and ATTul_0_4G15100 and AtCg00070 and AtCg00080 and AtCg00220 and AtCg00300 and AtCg00550 and AtCg00560 and AtCg00570 and AtCg00580 and AtCg00690 and AtCg00700 | -
photosystem II | 2 H2O, water [chloroplast] + 4 H+, proton [chloroplast] + 4 Photon [chloroplast] + 2 Plastoquinone-9 [chloroplast] + 0.00585607 prot_G00237 [chloroplast] + 0.0043989 prot_G00266 [chloroplast] + 0.00847227 prot_G00352 [chloroplast] + 0.00851752 prot_G00360 [chloroplast] + 0.00411388 prot_G00580 [chloroplast] + 0.00354605 prot_G00643 [chloroplast] + 0.00334461 prot_G00708 [chloroplast] + 0.0106049 prot_G00787 [chloroplast] + 0.00747528 prot_G00957 [chloroplast] + 0.0254697 prot_G01604 [chloroplast] + 0.011988 prot_G01631 [chloroplast] + 0.0033811 prot_G01646 [chloroplast] + 0.00878283 prot_G01652 [chloroplast] + 0.0118793 prot_G01658 [chloroplast] + 0.00342562 prot_P56779 [chloroplast] + 0.00150243 prot_P56781 [chloroplast] + 0.0025454 prot_P56782 [chloroplast] + 0.00239724 prot_P56790 [chloroplast] + 0.00163125 prot_P60129 [chloroplast] + 0.00139477 prot_P61839 [chloroplast] + 0.00161446 prot_P62095 [chloroplast] + 0.00152104 prot_P62100 [chloroplast] + 0.00138054 prot_P62109 [chloroplast] + 0.00172321 prot_P62113 [chloroplast] → O2, oxygen [chloroplast] + 4 H+, proton [thylakoidLumen] + 2 Plastoquinol-9 [chloroplast] | several | 1.10.3.9 | ATTul_0_CG10040 and ATTul_0_CG10090 and ATTul_0_CG10360 and ATTul_0_CG10500 and ATTul_0_CG10670 and ATTul_0_1G15560 and ATTul_0_1G42870 and ATTul_0_1G60580 and ATTul_0_1G71310 and ATTul_0_2G14110 and ATTul_0_2G29660 and ATTul_0_3G30210 and ATTul_0_3G45920 and ATTul_0_4G15100 and AtCg00070 and AtCg00080 and AtCg00220 and AtCg00300 and AtCg00550 and AtCg00560 and AtCg00570 and AtCg00580 and AtCg00690 and AtCg00700 | -
photosystem II | 2 H2O, water [chloroplast] + 4 H+, proton [chloroplast] + 4 Photon [chloroplast] + 2 Plastoquinone-9 [chloroplast] + 0.00585607 prot_G00237 [chloroplast] + 0.0043989 prot_G00266 [chloroplast] + 0.00847227 prot_G00352 [chloroplast] + 0.00851752 prot_G00360 [chloroplast] + 0.00411388 prot_G00580 [chloroplast] + 0.00354605 prot_G00643 [chloroplast] + 0.00334461 prot_G00708 [chloroplast] + 0.0106049 prot_G00787 [chloroplast] + 0.00747528 prot_G00957 [chloroplast] + 0.0033811 prot_G01591 [chloroplast] + 0.011988 prot_G01631 [chloroplast] + 0.0254697 prot_G01636 [chloroplast] + 0.0118793 prot_G01658 [chloroplast] + 0.0170967 prot_G01665 [chloroplast] + 0.00342562 prot_P56779 [chloroplast] + 0.00150243 prot_P56781 [chloroplast] + 0.0025454 prot_P56782 [chloroplast] + 0.00239724 prot_P56790 [chloroplast] + 0.00163125 prot_P60129 [chloroplast] + 0.00139477 prot_P61839 [chloroplast] + 0.00161446 prot_P62095 [chloroplast] + 0.00152104 prot_P62100 [chloroplast] + 0.00138054 prot_P62109 [chloroplast] + 0.00172321 prot_P62113 [chloroplast] → O2, oxygen [chloroplast] + 4 H+, proton [thylakoidLumen] + 2 Plastoquinol-9 [chloroplast] | several | 1.10.3.9 | ATTul_0_CG10040 and ATTul_0_CG10090 and ATTul_0_CG10260 and ATTul_0_CG10600 and ATTul_0_CG10660 and ATTul_0_1G15560 and ATTul_0_1G42870 and ATTul_0_1G60580 and ATTul_0_1G71310 and ATTul_0_2G14110 and ATTul_0_2G29660 and ATTul_0_3G30210 and ATTul_0_3G45920 and ATTul_0_4G15100 and AtCg00070 and AtCg00080 and AtCg00220 and AtCg00300 and AtCg00550 and AtCg00560 and AtCg00570 and AtCg00580 and AtCg00690 and AtCg00700 | -

Subsystem: Lightreactions